AGORA2 Streptococcus pneumoniae CDC1873 00: Pyruvate metabolism
Organism: Streptococcus pneumoniae CDC1873 00
15 reactions and 18 genes.

1. acetaldehyde dehydrogenase (acetylating), EC 1.2.1.10
   Acetaldehyde + CoA + NAD+ <-> Acetyl-CoA + H+ + NADH  (cytosol)
   Genes: SP187300_RS11370

2. Acetyl-CoA:carbon-dioxide ligase (ADP-forming), EC 6.4.1.2
   Acetyl-CoA + Carboxybiotin-carboxyl-carrier protein -> Holocarboxylase (biotin covalent bound to Lys residue of apoC) + Malonyl-CoA  (cytosol)
   Genes: SP187300_RS05165 and SP187300_RS05170

3. phosphotransacetylase, EC 2.3.1.8
   Acetyl-CoA + phosphate <-> Acetyl phosphate + CoA  (cytosol)
   Genes: SP187300_RS07310

4. acetate kinase, EC 2.7.2.1
   Acetate + ATP <-> Acetyl phosphate + ADP  (cytosol)
   Genes: SP187300_RS11450

5. alcohol dehydrogenase (glycerol), EC 1.1.1.1
   D-Glyceraldehyde + H+ + NADH <-> Glycerol + NAD+  (cytosol)
   Genes: SP187300_RS11700 or SP187300_RS11370 or SP187300_RS08185

6. Lactaldehyde Dehydrogenase, EC 1.2.1.22
   H2O + (S)-lactaldehyde + NAD+ -> 2 H+ + L-lactate + NADH  (cytosol)
   Genes: SP187300_RS10980

7. L-Lactate dehydrogenase, irreversible
   2 Ferricytochrome c + L-lactate -> 2 Ferrocytochrome C + 2 H+ + Pyruvate  (cytosol)
   Genes: SP187300_RS14745

8. pyruvate formate lyase, EC 2.3.1.54
   CoA + Pyruvate -> Acetyl-CoA + Formate  (cytosol)
   Genes: (SP187300_RS13750 or SP187300_RS05305) or (SP187300_RS13720 or SP187300_RS12180)

9. pyruvate oxidase, EC 1.2.3.3
   H+ + O2 + phosphate + Pyruvate -> Acetyl phosphate + CO2 + Hydrogen peroxide  (cytosol)
   Genes: SP187300_RS06370

10. L-Lactate dehydrogenase (ubiquinone), EC 1.1.2.3
   L-lactate + Ubiquinone-8 -> Pyruvate + Ubiquinol-8  (cytosol)
   Genes: SP187300_RS14745

11. L-Lactate dehydrogenase (menaquinone), EC 1.1.2.3
   L-lactate + Menaquinone 8 -> Menaquinol 8 + Pyruvate  (cytosol)
   Genes: SP187300_RS14745

12. phosphoenolpyruvate carboxylase, reversible, EC 4.1.1.31
   H+ + Oxaloacetate + phosphate <-> CO2 + H2O + Phosphoenolpyruvate  (cytosol)
   Genes: SP187300_RS07165

13. Dihydroxyacetone phosphotransferase, EC 2.7.1.121
   glycerone + Phosphoenolpyruvate -> Dihydroxyacetone phosphate + Pyruvate  (cytosol)
   Genes: SP187300_RS07535 or SP187300_RS07535

14. Hydroxyacylglutathione Hydrolase, EC 3.1.2.6
   H2O + (R)-S-lactoylglutathionate(1-) -> Reduced glutathione + H+ + D-lactate  (cytosol)
   Genes: SP187300_RS08730

15. Lactoylglutathione Lyase, EC 4.4.1.5
   Reduced glutathione + methylglyoxal -> (R)-S-lactoylglutathionate(1-)  (cytosol)
   Genes: SP187300_RS06710

Genes: SP187300_RS11370, SP187300_RS05165, SP187300_RS05170, SP187300_RS11450, SP187300_RS11700, SP187300_RS08185, SP187300_RS07535, SP187300_RS08730, SP187300_RS10980, SP187300_RS06710, SP187300_RS14745, SP187300_RS13750, SP187300_RS05305, SP187300_RS13720, SP187300_RS12180, SP187300_RS07165, SP187300_RS07310, SP187300_RS06370